Polyketide sugar unit biosynthesis - Paenibacillus sp. FSL P4-0081
KEGG pathway paen00523
Organism: Paenibacillus sp. FSL P4-0081 (Prokaryotes > Bacteria > Bacilli > Paenibacillus)
Genes are placed on KEGG's reference pathway by orthology. The organism may not use every step.
Class: Metabolism > Metabolism of terpenoids and polyketides

dTDP-L-Rha biosynthesis, Glc-1P => dTDP-L-Rha (module M00793, complete in this genome):
1. D-Glucose 1-phosphate => dTDP-glucose. dTTP + D-Glucose 1-phosphate <=> Diphosphate + dTDP-glucose (R02328, EC 2.7.7.24). Catalysed by glucose-1-phosphate thymidylyltransferase: P40081_34510, P40081_31295.
2. dTDP-glucose => dTDP-4-oxo-6-deoxy-D-glucose. dTDP-glucose <=> dTDP-4-oxo-6-deoxy-D-glucose + H2O (R06513, EC 4.2.1.46). Catalysed by dTDP-glucose 4,6-dehydratase: P40081_34460, P40081_34500.
3. dTDP-4-oxo-6-deoxy-D-glucose <=> dTDP-4-dehydro-beta-L-rhamnose (R06514, EC 5.1.3.13). Catalysed by dTDP-4-dehydrorhamnose 3,5-epimerase: P40081_34505.
4. dTDP-4-dehydro-beta-L-rhamnose => dTDP-L-rhamnose. dTDP-L-rhamnose + NADP+ <=> dTDP-4-dehydro-beta-L-rhamnose + NADPH + H+ (R02777, EC 1.1.1.133). Catalysed by dTDP-4-dehydrorhamnose reductase: P40081_31185, P40081_34455, P40081_34495.

Modules complete in this genome:
- dTDP-L-Rha biosynthesis, Glc-1P => dTDP-L-Rha (M00793)
